Lipopolysaccharide biosynthesis in Mycobacterium intracellulare MOTT-02
Subsystem of Path2Models BMID000000141303, a genome-scale metabolic model of Mycobacterium intracellulare MOTT-02. It holds 6 reactions and 4 genes.
The model assigns no subsystems; reactions are grouped by the KEGG pathway of their KEGG reaction, so a group may be only a fragment of its pathway. Arrows are two-way because the pipeline did not curate directions.

1. D-glycero-beta-D-manno-heptose-7-phosphate aldose-ketose-isomerase (MNXR4759_i), EC 5.3.1.28
   sedoheptulose 7-phosphate(2-) ⇌ D-glycero-beta-D-manno-heptose 7-phosphate  (intracellular)
   Genes: OCO_09900

2. D-glycero-beta-D-manno-heptose 1,7-bisphosphate 7-phosphohydrolase (MNXR2786_i), EC 3.1.3.82
   D-glycero-beta-D-manno-heptose 1,7-bisphosphate + H2O ⇌ D-glycero-beta-D-manno-heptose 1-phosphate + phosphate  (intracellular)
   Genes: OCO_09910

3. R05146 (MNXR37169_i), EC 2.3.1.-
   (KDO)2-(lauroyl)-lipid IVA + holo-[acyl-carrier protein] ⇌ a dodecanoyl-[acp] + (KDO)2-lipid IVA  (intracellular)
   Genes: OCO_33250

4. ATP:D-glycero-alpha-D-manno-heptose 7-phosphate 1-phosphotransferase (MNXR9090_i), EC 2.7.1.168
   H(+) + D-glycero-alpha-D-manno-heptose 1,7-bisphosphate + ADP ⇌ ATP + D-glycero-alpha-D-manno-heptose 7-phosphate  (intracellular)
   Genes: OCO_09890

5. D-glycero-alpha-D-manno-heptose 7-phosphate aldose-ketose-isomerase (MNXR19003_i), EC 5.3.1.28
   sedoheptulose 7-phosphate(2-) ⇌ D-glycero-alpha-D-manno-heptose 7-phosphate  (intracellular)
   Genes: OCO_09900

6. D-glycero-alpha-D-manno-heptose 1,7-bisphosphate 7-phosphohydrolase (MNXR9056_i), EC 3.1.3.83
   H2O + D-glycero-alpha-D-manno-heptose 1,7-bisphosphate ⇌ D-glycero-alpha-D-manno-heptose 1-phosphate + phosphate  (intracellular)
   Genes: OCO_09910

Genes: OCO_09900, OCO_09910, OCO_33250, OCO_09890